Ubiquinone and other terpenoid-quinone biosynthesis in Lactiplantibacillus plantarum
Subsystem of Lactobacillus plantarum strain Nizo1839 (Tjmoutinho/Lactobacillus), a genome-scale metabolic model of Lactiplantibacillus plantarum. It holds 7 reactions and 8 genes.
The model file names no subsystems; reactions are grouped by the subsystem or pathway that their identifiers have in BiGG, VMH, KEGG or MetaCyc, so a group may be only a fragment of its pathway.

- 2-Oxoglutarate + L-Tyrosine ⇌ L-Glutamate + p-hydroxyphenylpyruvate in the cytosol. L-Tyrosine:2-oxoglutarate aminotransferase (EC 2.6.1.1, 2.6.1.5, 2.6.1.57), encoded by (1590_._229_._peg_._1408 or 1590_._229_._peg_._1410 or 1590_._229_._peg_._1977 or 1590_._229_._peg_._1978 or 1590_._229_._peg_._243 or 1590_._229_._peg_._629 or 1590_._229_._peg_._791) or 1590_._229_._peg_._1883.
- S-Adenosyl-L-methionine + 2-Octaprenyl-6-methoxy-1,4-benzoquinone → S-Adenosyl-homocysteine + H+ + 2-Octaprenyl-3-methyl-6-methoxy-1,4-benzoquinone in the cytosol. rxn03397_c (EC 2.1.1.201), no gene assigned.
- NADPH + O2 + H+ + 2-Octaprenyl-3-methyl-6-methoxy-1,4-benzoquinone → H2O + NADP + 2-Octaprenyl-3-methyl-5-hydroxy-6-methoxy-1,4-benzoquinone in the cytosol. 2-Octaprenyl-3-methyl-6-methoxy-1,4-benzoquinone ,NADPH2:oxygen oxidoreductase (EC 1.14.13.-), no gene assigned.
- S-Adenosyl-L-methionine + 2-Octaprenyl-3-methyl-5-hydroxy-6-methoxy-1,4-benzoquinone → S-Adenosyl-homocysteine + H+ + Ubiquinone-8 in the cytosol. 3-demethylubiquinone-9 3-o-methyltransferase (EC 2.1.1.64), no gene assigned.
- 4-Hydroxybenzoate + Farnesylfarnesylgeraniol → PPi + H+ + 3-Octaprenyl-4-hydroxybenzoate in the cytosol. all-trans-octaprenyl-diphosphate:4-hydroxybenzoate 3-octaprenyltransferase (EC 2.5.1.-, 2.5.1.39), no gene assigned.
- H+ + 3-Octaprenyl-4-hydroxybenzoate → CO2 + 2-Octaprenylphenol in the cytosol. 3-octaprenyl-4-hydroxybenzoate carboxy-lyase (EC 4.1.1.-), no gene assigned.
- S-Adenosyl-L-methionine + 2-Octaprenyl-6-hydroxyphenol → S-Adenosyl-homocysteine + H+ + 2-Octaprenyl-6-methoxyphenol in the cytosol. S-adenosyl-L-methionine:3-(all-trans-octaprenyl)benzene-1,2-diol 2-O-methyltransferase (EC 2.1.1.222), no gene assigned.

Genes: 1590_._229_._peg_._1408, 1590_._229_._peg_._1410, 1590_._229_._peg_._1977, 1590_._229_._peg_._1978, 1590_._229_._peg_._243, 1590_._229_._peg_._629, 1590_._229_._peg_._791, 1590_._229_._peg_._1883